1349.244 (emmamglass/PATHGENN): Amino sugar and nucleotide sugar metabolism
Organism: Streptococcus uberis
17 reactions and 19 genes.
The model file names no subsystems; reactions are grouped by the subsystem or pathway that their identifiers have in BiGG, VMH, KEGG or MetaCyc, so a group may be only a fragment of its pathway.
Gene identifiers with a prefix, such as etc:ETAC_05750, appear to be sequence matches in KEGG and can belong to other species.

1. CTP:N-acetylneuraminate cytidylyltransferase (rxn15146_c), EC 2.7.7.43
   5-acetamido-3,5-dideoxy-D-glycero-beta-D-galacto-non-2-ulopyranosonate + CTP => CMP-N-acetylneuraminate + PPi + H+  (cytosol)
   Genes: etc:ETAC_05750

2. Ctp:N-Glycoloylneuraminate Cytidylyltransferase (rxn02943_c), EC 2.7.7.43
   NeuNGc + CTP => CMP-NeuNGc + PPi + H+  (cytosol)
   Genes: etc:ETAC_05750

3. N-Acetyl-D-glucosamine-6-phosphate amidohydrolase (rxn01484_c), EC 3.5.1.25
   N-Acetyl-D-glucosamine 6-phosphate + H2O <=> D-Glucosamine phosphate + Acetate  (cytosol)
   Genes: sub:SUB1443

4. D-Glucosamine-6-Phosphate Aminohydrolase (Ketol Isomerizing) (rxn15061_c), EC 3.5.99.6
   H2O + D-Glucosamine phosphate <=> NH3 + 6-O-phosphonato-beta-D-fructofuranose  (cytosol)
   Genes: sub:SUB1239

5. Phosphoglucosamine Mutase (rxn32450_c), EC 5.4.2.10
   D-Glucosamine phosphate <=> D-Glucosamine1-phosphate  (cytosol)
   Genes: sub:SUB1090

6. Glucosamine-1-Phosphate N-Acetyltransferase (rxn30020_c), EC 2.3.1.157
   Acetyl-CoA + D-Glucosamine1-phosphate => CoA + H+ + N-Acetyl-D-glucosamine1-phosphate  (cytosol)
   Genes: sub:SUB0468

7. Udp-N-Acetylglucosamine Diphosphorylase (rxn30068_c), EC 2.7.7.23
   N-Acetyl-D-glucosamine1-phosphate + UTP <=> PPi + UDP-N-acetylglucosamine  (cytosol)
   Genes: sub:SUB0468

8. Phosphoenolpyruvate:Udp-N-Acetyl-D-Glucosamine 1-Carboxyvinyl-Transferase (rxn00461_c), EC 2.5.1.7
   UDP-N-acetylglucosamine + Phosphoenolpyruvate => UDP-N-acetylglucosamine enolpyruvate + Phosphate  (cytosol)
   Genes: orn:DV701_03615 or sub:SUB1210 or sub:SUB0675

9. UDP-N-acetylmuramate:NADP+ oxidoreductase (rxn02285_c), EC 1.1.1.158, 1.3.1.98
   NADP + UDP-MurNAc <=> NADPH + H+ + UDP-N-acetylglucosamine enolpyruvate  (cytosol)
   Genes: sub:SUB0817

10. UDP-N-acetylmuramate:NADP+ oxidoreductase (rxn02284_c), EC 1.1.1.158, 1.3.1.98
   UDP-MurNAc + NAD <=> NADH + H+ + UDP-N-acetylglucosamine enolpyruvate  (cytosol)
   Genes: sub:SUB0817

11. UDP-N-acetyl-D-glucosamine 2-epimerase (rxn00297_c), EC 5.1.3.14
   UDP-N-acetylglucosamine <=> UDP-N-acetyl-D-mannosamine  (cytosol)
   Genes: gha:NCTC10459_00061

12. Udp-N-Acetylglucosamine Hydro-Lyase (Inverting; Udp-2-Acetamido-2,6-Dideoxy-Beta-L-Arabino-Hexos-4-Ulose-Forming) (rxn16543_c), EC 4.2.1.115
   UDP-N-acetylglucosamine => UDP-2-acetamido-2,6-dideoxy-beta-L-arabino-4-hexulose + H2O  (cytosol)
   Genes: samy:DB32_004138

13. chitobiose N-acetylglucosaminohydrolase (rxn15005_c), EC 3.2.1.52
   Chitobiose + H2O <=> 2 N-Acetyl-beta-D-glucosamine  (cytosol)
   Genes: fbe:FF125_09250 or sub:SUB1197 or rmr:Rmar_0925 or sor:SOR_0054 or sub:SUB1198

14. N-Acetylneuraminate pyruvate-lyase (N-acetyl-D-mannosamine-forming) (rxn15267_c), EC 4.1.3.3
   5-acetamido-3,5-dideoxy-D-glycero-beta-D-galacto-non-2-ulopyranosonate <=> N-Acetyl-D-mannosamine + Pyruvate  (cytosol)
   Genes: sub:SUB1653

15. CDP-4-dehydro-3,6-dideoxy-D-glucose:NAD+ 3-oxydoreductase (rxn02432_c), EC 1.17.1.1
   CDP-4-dehydro-3,6-dideoxy-D-glucose + H2O + NAD <=> CDP-4-dehydro-6-deoxy-D-glucose + NADH + H+  (cytosol)
   Genes: tvr:TVD_13445

16. CDP-4-dehydro-3,6-dideoxy-D-glucose:NADP+ 3-oxydoreductase (rxn02433_c), EC 1.17.1.1
   H2O + NADP + CDP-4-dehydro-3,6-dideoxy-D-glucose <=> NADPH + H+ + CDP-4-dehydro-6-deoxy-D-glucose  (cytosol)
   Genes: tvr:TVD_13445

17. N-Acetyl-D-glucosamine 6-phosphate 2-epimerase (rxn01506_c), EC 5.1.3.9
   N-Acetyl-D-glucosamine 6-phosphate <=> N-Acetylmannosamine 6-phosphate  (cytosol)
   Genes: sub:SUB1658

Genes: etc:ETAC_05750, sub:SUB1443, fbe:FF125_09250, sub:SUB1197, rmr:Rmar_0925, sor:SOR_0054, sub:SUB1198, orn:DV701_03615, sub:SUB1210, sub:SUB0675, sub:SUB1653, sub:SUB1239, sub:SUB1090, sub:SUB0468, tvr:TVD_13445, gha:NCTC10459_00061, sub:SUB0817, sub:SUB1658, samy:DB32_004138